A KEGG organism pathway
Organism: Bacillus thuringiensis YBT-1518 (Prokaryotes > Bacteria > Bacilli > Bacillus) (part 7 of 8)
Genes are placed on KEGG's reference pathway by orthology. The organism may not use every step.

Further reactions:
  UMP <=> Uridine. dTTP + Uridine <=> dTDP + UMP (R02097). Catalysed by uridine kinase: YBT1518_14065, YBT1518_16525, YBT1518_16730, YBT1518_24355.
  UMP <=> Uridine. dCTP + Uridine <=> dCDP + UMP (R02327). Catalysed by uridine kinase: YBT1518_14065, YBT1518_16525, YBT1518_16730, YBT1518_24355.
  UMP <=> Uridine. dUTP + Uridine <=> dUDP + UMP (R02332). Catalysed by uridine kinase: YBT1518_14065, YBT1518_16525, YBT1518_16730, YBT1518_24355.
  Thiamin diphosphate <=> Thiamin monophosphate. Thiamin diphosphate + H2O <=> Thiamin monophosphate + Orthophosphate (R00615, EC 3.6.1.-). Catalysed by ribosome biogenesis GTPase / thiamine phosphate phosphatase: YBT1518_11160, YBT1518_21160.
  Thiamin diphosphate <=> Thiamin triphosphate. Thiamin diphosphate + ADP <=> Thiamin triphosphate + AMP (R11319, EC 2.7.4.3). Catalysed by adenylate kinase: adk.
  1-Phosphatidyl-D-myo-inositol <=> Inositol 1-phosphate. 1-Phosphatidyl-D-myo-inositol + H2O <=> Inositol 1-phosphate + 1,2-Diacyl-sn-glycerol (R03332, EC 3.1.4.3, 4.6.1.13). Catalysed by phospholipase C: YBT1518_04135; 1-phosphatidylinositol phosphodiesterase: YBT1518_19170, YBT1518_20640.
  Inositol 1-phosphate <=> myo-Inositol. Inositol 1-phosphate + H2O <=> myo-Inositol + Orthophosphate (R01185, EC 3.1.3.25). Catalysed by myo-inositol-1(or 4)-monophosphatase: YBT1518_21960.
  Links Menaquinol and Menaquinone. 2 Menaquinol + Oxygen + n H+ <=> 2 Menaquinone + 2 H2O + n H+ (R09492, EC 7.1.1.5). Catalysed by cytochrome aa3-600 menaquinol oxidase subunit II: YBT1518_04515; cytochrome aa3-600 menaquinol oxidase subunit I: YBT1518_04510; cytochrome aa3-600 menaquinol oxidase subunit III: YBT1518_04505; cytochrome aa3-600 menaquinol oxidase subunit IV: YBT1518_04500.
  Menaquinone <=> Menaquinol. Menaquinone + H+ + NADH <=> Menaquinol + NAD+ (R02964, EC 1.6.5.2). Catalysed by NAD(P)H dehydrogenase (quinone): YBT1518_17890, YBT1518_27565.
  2-Polyprenyl-6-methoxy-1,4-benzoquinone <=> 2-Polyprenyl-3-methyl-6-methoxy-1,4-benzoquinone. 2-Polyprenyl-6-methoxy-1,4-benzoquinone + S-Adenosyl-L-methionine <=> 2-Polyprenyl-3-methyl-6-methoxy-1,4-benzoquinone + S-Adenosyl-L-homocysteine (R08774). Catalysed by demethylmenaquinone methyltransferase / 2-methoxy-6-polyprenyl-1,4-benzoquinol methylase: ubiE.
  Links Ubiquinol and Ubiquinone. 2 Ubiquinol + Oxygen + 4 H+ <=> 2 Ubiquinone + 2 H2O + 4 H+ (R11325, EC 7.1.1.7). Catalysed by cytochrome bd ubiquinol oxidase subunit I: YBT1518_10800, YBT1518_26570, YBT1518_29385; cytochrome bd ubiquinol oxidase subunit II: YBT1518_10805, YBT1518_22070, YBT1518_26575, YBT1518_29390.
  L-Homocysteine <=> Hydrogen sulfide. L-Homocysteine + H2O <=> Hydrogen sulfide + Ammonia + 2-Oxobutanoate (R01283, EC 4.4.1.2). Catalysed by cystathionine gamma-lyase / homocysteine desulfhydrase: YBT1518_24315.
  meso-2,6-Diaminoheptanedioate <=> UDP-N-acetylmuramoyl-L-alanyl-gamma-D-glutamyl-meso-2,6-diaminopimelate. ATP + UDP-N-acetylmuramoyl-L-alanyl-D-glutamate + meso-2,6-Diaminoheptanedioate <=> ADP + Orthophosphate + UDP-N-acetylmuramoyl-L-alanyl-gamma-D-glutamyl-meso-2,6-diaminopimelate (R02788, EC 6.3.2.13). Catalysed by UDP-N-acetylmuramoyl-L-alanyl-D-glutamate--2,6-diaminopimelate ligase: murE (YBT1518_21450).
  UDP-N-acetylmuramoyl-L-alanyl-gamma-D-glutamyl-meso-2,6-diaminopimelate <=> UDP-N-acetylmuramoyl-L-alanyl-D-glutamyl-6-carboxy-L-lysyl-D-alanyl-D-alanine. ATP + UDP-N-acetylmuramoyl-L-alanyl-gamma-D-glutamyl-meso-2,6-diaminopimelate + D-Alanyl-D-alanine <=> ADP + Orthophosphate + UDP-N-acetylmuramoyl-L-alanyl-D-glutamyl-6-carboxy-L-lysyl-D-alanyl-D-alanine (R04617, EC 6.3.2.10). Catalysed by UDP-N-acetylmuramoyl-tripeptide--D-alanyl-D-alanine ligase: YBT1518_01160, YBT1518_11970.
  UDP-N-acetylmuramoyl-L-alanyl-D-glutamyl-6-carboxy-L-lysyl-D-alanyl-D-alanine <=> Undecaprenyl-diphospho-N-acetylmuramoyl-L-alanyl-D-glutamyl-meso-2,6-diaminopimeloyl-D-alanyl-D-alanine. UDP-N-acetylmuramoyl-L-alanyl-D-glutamyl-6-carboxy-L-lysyl-D-alanyl-D-alanine + di-trans,poly-cis-Undecaprenyl phosphate <=> UMP + Undecaprenyl-diphospho-N-acetylmuramoyl-L-alanyl-D-glutamyl-meso-2,6-diaminopimeloyl-D-alanyl-D-alanine (R05630, EC 2.7.8.13). Catalysed by phospho-N-acetylmuramoyl-pentapeptide-transferase: mraY (YBT1518_21445).
  Undecaprenyl-diphospho-N-acetylmuramoyl-L-alanyl-D-glutamyl-meso-2,6-diaminopimeloyl-D-alanyl-D-alanine <=> Undecaprenyl-diphospho-N-acetylmuramoyl-(N-acetylglucosamine)-L-alanyl-D-glutamyl-meso-2,6-diaminopimeloyl-D-alanyl-D-alanine. Undecaprenyl-diphospho-N-acetylmuramoyl-L-alanyl-D-glutamyl-meso-2,6-diaminopimeloyl-D-alanyl-D-alanine + UDP-N-acetyl-alpha-D-glucosamine <=> Undecaprenyl-diphospho-N-acetylmuramoyl-(N-acetylglucosamine)-L-alanyl-D-glutamyl-meso-2,6-diaminopimeloyl-D-alanyl-D-alanine + UDP (R05032, EC 2.4.1.227). Catalysed by UDP-N-acetylglucosamine--N-acetylmuramyl-(pentapeptide) pyrophosphoryl-undecaprenol N-acetylglucosamine transferase: YBT1518_20555, murG (YBT1518_21430), YBT1518_23470.
  Sucrose <=> D-Glucose + D-Fructose. Sucrose + H2O <=> D-Fructose + D-Glucose (R00801, EC 3.2.1.10, 3.2.1.20). Catalysed by oligo-1,6-glucosidase: YBT1518_22250; alpha-glucosidase: YBT1518_02310.
  alpha,alpha'-Trehalose 6-phosphate <=> D-Glucose. H2O + alpha,alpha'-Trehalose 6-phosphate <=> D-Glucose + D-Glucose 6-phosphate (R00837, EC 3.2.1.93). Catalysed by trehalose-6-phosphate hydrolase: YBT1518_03325.
  Cellulose <=> Cellodextrin. Cellulose + H2O <=> Cellulose + Cellodextrin (R11307, EC 3.2.1.4). Catalysed by endoglucanase: YBT1518_19285.
  Cellodextrin <=> Cellobiose (R11308, EC 3.2.1.4). Catalysed by endoglucanase: YBT1518_19285.
  D-Glucuronolactone <=> D-Glucarate. D-Glucuronolactone + NAD+ + 2 H2O <=> D-Glucarate + NADH + H+ (R02957, EC 1.2.1.3). Catalysed by aldehyde dehydrogenase (NAD+): YBT1518_07440, YBT1518_15615, YBT1518_19495.
  O-Succinyl-L-homoserine <=> 2-Oxobutanoate. O-Succinyl-L-homoserine + H2O <=> 2-Oxobutanoate + Succinate + Ammonia (R00999, EC 2.5.1.48). Catalysed by cystathionine gamma-synthase: YBT1518_23500.
  O-Succinyl-L-homoserine <=> L-Homocysteine. O-Succinyl-L-homoserine + Hydrogen sulfide <=> L-Homocysteine + Succinate (R01288, EC 2.5.1.48). Catalysed by cystathionine gamma-synthase: YBT1518_23500.
  Indole-3-acetaldehyde <=> Indole-3-acetate. Indole-3-acetaldehyde + NAD+ + H2O <=> Indole-3-acetate + NADH + H+ (R02678, EC 1.2.1.3). Catalysed by aldehyde dehydrogenase (NAD+): YBT1518_07440, YBT1518_15615, YBT1518_19495.
  (Indol-3-yl)acetamide <=> Indole-3-acetate. (Indol-3-yl)acetamide + H2O <=> Indole-3-acetate + Ammonia (R03096, EC 3.5.1.4). Catalysed by amidase: YBT1518_03915, YBT1518_10710, YBT1518_11435, YBT1518_14300, YBT1518_32160.
  L-Formylkynurenine <=> Formylanthranilate. L-Formylkynurenine + H2O <=> Formylanthranilate + L-Alanine (R03936, EC 3.7.1.3). Catalysed by kynureninase: YBT1518_15210.
  Formylanthranilate <=> Anthranilate. Formylanthranilate + H2O <=> Formate + Anthranilate (R00988, EC 3.5.1.9). Catalysed by arylformamidase: YBT1518_15205.
  Anthranilate <=> L-Kynurenine. L-Kynurenine + H2O <=> Anthranilate + L-Alanine (R00987, EC 3.7.1.3). Catalysed by kynureninase: YBT1518_15210.
  3-Hydroxyanthranilate <=> Cinnavalininate. 2 3-Hydroxyanthranilate + 4 Oxygen <=> Cinnavalininate + 2 Superoxide + 2 Hydrogen peroxide + 2 H+ (R02670, EC 1.11.1.6). Catalysed by catalase: YBT1518_05235, YBT1518_06830, YBT1518_16585, YBT1518_26455.
  Nicotinate D-ribonucleotide <=> Nicotinate. Nicotinate D-ribonucleotide + Diphosphate + ADP + Orthophosphate <=> Nicotinate + 5-Phospho-alpha-D-ribose 1-diphosphate + ATP + H2O + H+ (R01724, EC 6.3.4.21). Catalysed by nicotinate phosphoribosyltransferase: YBT1518_03160, YBT1518_25985.
  Nicotinate D-ribonucleotide <=> Nicotinate D-ribonucleoside. Nicotinate D-ribonucleotide + H2O <=> Nicotinate D-ribonucleoside + Orthophosphate (R03346, EC 3.1.3.5). Catalysed by 5'-nucleotidase: YBT1518_22695, YBT1518_27665; 5'-nucleotidase / UDP-sugar diphosphatase: YBT1518_17050.
  Nicotinate D-ribonucleoside <=> Nicotinate. Nicotinate D-ribonucleoside + Orthophosphate <=> Nicotinate + alpha-D-Ribose 1-phosphate + H+ (R02295, EC 2.4.2.1). Catalysed by purine-nucleoside phosphorylase: YBT1518_22625; purine-nucleoside phosphorylase: deoD.
  NAD+ <=> NADP+. ATP + NAD+ <=> ADP + NADP+ (R00104, EC 2.7.1.23). Catalysed by NAD+ kinase: ppnK (YBT1518_07045), ppnK (YBT1518_25650).
  NAD+ <=> Nicotinamide. NAD+ + Histone N6-acetyl-L-lysine + H2O <=> Nicotinamide + Histone-L-lysine + O-Acetyl-ADP-ribose + H+ (R10633, EC 2.3.1.286). Catalysed by NAD-dependent protein deacetylase/lipoamidase: YBT1518_16840.
  NAD+ <=> Nicotinamide. NAD+ + Protein N6-acetyl-L-lysine + H2O <=> Nicotinamide + Protein lysine + O-Acetyl-ADP-ribose + H+ (R10634, EC 2.3.1.286). Catalysed by NAD-dependent protein deacetylase/lipoamidase: YBT1518_16840.
  dGDP <=> dGTP. dGTP + Pyruvate <=> dGDP + Phosphoenolpyruvate (R01858, EC 2.7.1.40). Catalysed by pyruvate kinase: YBT1518_18015, YBT1518_25415.
  dGDP <=> dGMP. ATP + dGMP <=> ADP + dGDP (R02090, EC 2.7.4.8). Catalysed by guanylate kinase: gmk.
  dCDP <=> dCMP. ATP + dCMP <=> ADP + dCDP (R01665, EC 2.7.4.25). Catalysed by CMP/dCMP kinase: cmk.
  4-Methyl-2-oxopentanoate <=> L-Leucine. L-Leucine + H2O + NAD+ <=> 4-Methyl-2-oxopentanoate + Ammonia + NADH + H+ (R01088, EC 1.4.1.9). Catalysed by leucine dehydrogenase: YBT1518_23015.
  Links Enzyme N6-(lipoyl)lysine + 4-Methyl-2-oxopentanoate and [Dihydrolipoyllysine-residue (2-methylpropanoyl)transferase] S-(3-methylbutanoyl)dihydrolipoyllysine. 4-Methyl-2-oxopentanoate + Enzyme N6-(lipoyl)lysine <=> [Dihydrolipoyllysine-residue (2-methylpropanoyl)transferase] S-(3-methylbutanoyl)dihydrolipoyllysine + CO2 (R01702, EC 1.2.4.4). Catalysed by 2-oxoisovalerate dehydrogenase E1 component subunit alpha: YBT1518_23000; 2-oxoisovalerate dehydrogenase E1 component subunit beta: YBT1518_22995.
  L-Alanine <=> Pyruvate. L-Alanine + NAD+ + H2O <=> Pyruvate + Ammonia + NADH + H+ (R00396, EC 1.4.1.1). Catalysed by alanine dehydrogenase: YBT1518_03140, YBT1518_25550.
  L-Alanine <=> D-Alanine (R00401, EC 5.1.1.1). Catalysed by alanine racemase: alr (YBT1518_01190), YBT1518_11490.
  2,3-Dihydroxytoluene <=> 2-Hydroxy-6-keto-2,4-heptadienoate. 2,3-Dihydroxytoluene + Oxygen <=> 2-Hydroxy-6-keto-2,4-heptadienoate (R04089, EC 1.13.11.2). Catalysed by catechol 2,3-dioxygenase: YBT1518_19380, YBT1518_24255.
  Formate <=> CO2. Formate + NAD+ <=> H+ + CO2 + NADH (R00519, EC 1.17.1.9). Catalysed by formate dehydrogenase major subunit: YBT1518_03125, YBT1518_19590.
  Formate <=> Oxalate. Oxalate <=> Formate + CO2 (R00522, EC 4.1.1.2). Catalysed by oxalate decarboxylase: YBT1518_06195.
  L-Citrulline <=> L-Arginine. L-Arginine + H2O <=> L-Citrulline + Ammonia (R00552, EC 3.5.3.6). Catalysed by arginine deiminase: YBT1518_02270.
  N(omega)-Hydroxyarginine <=> Nitric oxide. 2 N(omega)-Hydroxyarginine + Reduced flavodoxin + 2 Oxygen <=> 2 L-Citrulline + 2 Nitric oxide + Oxidized flavodoxin + 2 H2O (R11713, EC 1.14.14.47). Catalysed by nitric-oxide synthase, bacterial: YBT1518_30590.
  4-Guanidinobutanamide <=> 4-Guanidinobutanoate. 4-Guanidinobutanamide + H2O <=> 4-Guanidinobutanoate + Ammonia (R03180, EC 3.5.1.4). Catalysed by amidase: YBT1518_03915, YBT1518_10710, YBT1518_11435, YBT1518_14300, YBT1518_32160.
  L-Arginine <=> D-Arginine (R00567, EC 5.1.1.10). Catalysed by amino-acid racemase: YBT1518_12120.
  D-Arginine <=> 5-Guanidino-2-oxopentanoate. D-Arginine + 2-Oxo acid <=> 5-Guanidino-2-oxopentanoate + D-Amino acid (R02924, EC 2.6.1.21). Catalysed by D-alanine transaminase: YBT1518_12280, YBT1518_29455.
  L-Arginine <=> N(omega)-Hydroxyarginine. 2 L-Arginine + 2 Reduced flavodoxin + 2 Oxygen <=> 2 N(omega)-Hydroxyarginine + 2 Oxidized flavodoxin + 2 H2O (R11712, EC 1.14.14.47). Catalysed by nitric-oxide synthase, bacterial: YBT1518_30590.
  L-Citrulline <=> L-Arginine. 2 L-Arginine + 3 Reduced flavodoxin + 4 Oxygen <=> 2 L-Citrulline + 2 Nitric oxide + 3 Oxidized flavodoxin + 4 H2O (R11711, EC 1.14.14.47). Catalysed by nitric-oxide synthase, bacterial: YBT1518_30590.
  Indole <=> L-Tryptophan. L-Serine + Indole <=> L-Tryptophan + H2O (R00674, EC 4.2.1.20). Catalysed by tryptophan synthase alpha chain: trpA; tryptophan synthase beta chain: YBT1518_07250.
  Pyridoxamine phosphate <=> Pyridoxamine. ATP + Pyridoxamine <=> ADP + Pyridoxamine phosphate (R02493, EC 2.7.1.35). Catalysed by pyridoxine kinase: YBT1518_30430.
  D-Glucono-1,5-lactone <=> beta-D-Glucose. beta-D-Glucose + NAD+ <=> D-Glucono-1,5-lactone + NADH + H+ (R01520, EC 1.1.1.47). Catalysed by glucose 1-dehydrogenase: YBT1518_26125.
  D-Glucono-1,5-lactone <=> beta-D-Glucose. beta-D-Glucose + NADP+ <=> D-Glucono-1,5-lactone + NADPH + H+ (R01521, EC 1.1.1.47). Catalysed by glucose 1-dehydrogenase: YBT1518_26125.
  D-Gluconic acid <=> 6-Phospho-D-gluconate. ATP + D-Gluconic acid <=> ADP + 6-Phospho-D-gluconate (R01737, EC 2.7.1.12). Catalysed by gluconokinase: YBT1518_12350, YBT1518_18280.
  O-Phospho-L-serine <=> L-Cysteine. O-Phospho-L-serine + Hydrogen sulfide <=> L-Cysteine + Orthophosphate (R07274, EC 2.5.1.47). Catalysed by cysteine synthase: YBT1518_00315, YBT1518_10205, YBT1518_16175.
  Thiamine <=> 5-(2-Hydroxyethyl)-4-methylthiazole + 4-Amino-5-hydroxymethyl-2-methylpyrimidine. Thiamine + H2O <=> 4-Amino-5-hydroxymethyl-2-methylpyrimidine + 5-(2-Hydroxyethyl)-4-methylthiazole + H+ (R02133, EC 3.5.99.2). Catalysed by thiaminase (transcriptional activator TenA): YBT1518_04640, YBT1518_14400.
  N-Formyl-4-amino-5-aminomethyl-2-methylpyrimidine <=> 4-Amino-5-aminomethyl-2-methylpyrimidine. N-Formyl-4-amino-5-aminomethyl-2-methylpyrimidine + H2O <=> 4-Amino-5-aminomethyl-2-methylpyrimidine + Formate (R11313, EC 3.5.1.-). Catalysed by formylaminopyrimidine deformylase: YBT1518_02640.
  4-Amino-5-aminomethyl-2-methylpyrimidine <=> 4-Amino-5-hydroxymethyl-2-methylpyrimidine. 4-Amino-5-aminomethyl-2-methylpyrimidine + H2O <=> 4-Amino-5-hydroxymethyl-2-methylpyrimidine + Ammonia (R09993, EC 3.5.99.2). Catalysed by thiaminase (transcriptional activator TenA): YBT1518_04640, YBT1518_14400.
  Tryptamine <=> Indole-3-acetaldehyde. Tryptamine + H2O + Oxygen <=> Indole-3-acetaldehyde + Ammonia + Hydrogen peroxide (R02173, EC 1.4.3.4). Catalysed by monoamine oxidase: YBT1518_10725, YBT1518_11220.
  Thymine <=> Thymidine. Thymidine + Orthophosphate <=> Thymine + 2-Deoxy-D-ribose 1-phosphate (R01570, EC 2.4.2.2). Catalysed by pyrimidine-nucleoside phosphorylase: YBT1518_10570, YBT1518_22620.
  Thymidine <=> dTMP. ATP + Thymidine <=> ADP + dTMP (R01567, EC 2.7.1.21). Catalysed by thymidine kinase: YBT1518_29985.
  dTTP <=> dTMP. dTTP + H2O <=> dTMP + Diphosphate (R11323, EC 3.6.1.-). Catalysed by nucleoside triphosphate pyrophosphatase: YBT1518_24730.
  Thymidine <=> dTMP. dTMP + H2O <=> Thymidine + Orthophosphate (R01569, EC 3.1.3.5). Catalysed by 5'-nucleotidase: YBT1518_22695, YBT1518_27665; 5'-nucleotidase / UDP-sugar diphosphatase: YBT1518_17050.
  7,8-Diaminononanoate <=> 8-Amino-7-(carboxyamino)nonanoate. 7,8-Diaminononanoate + CO2 <=> 8-Amino-7-(carboxyamino)nonanoate (R12933, EC 6.3.3.3). Catalysed by dethiobiotin synthetase: bioD.
  3-Hydroxypimeloyl-CoA <=> 3-Oxopimeloyl-CoA. 3-Hydroxypimeloyl-CoA + NAD+ <=> 3-Oxopimeloyl-CoA + NADH + H+ (R05305, EC 1.1.1.35). Catalysed by 3-hydroxyacyl-CoA dehydrogenase: YBT1518_27830.
  3-Oxopimeloyl-CoA <=> Glutaryl-CoA. 3-Oxopimeloyl-CoA + CoA <=> Glutaryl-CoA + Acetyl-CoA (R05586, EC 2.3.1.16). Catalysed by acetyl-CoA acyltransferase: YBT1518_27825.
  Biotin <=> Biotinyl-5'-AMP. ATP + Biotin <=> Diphosphate + Biotinyl-5'-AMP (R01074, EC 6.3.4.15). Catalysed by BirA family transcriptional regulator, biotin operon repressor / biotin---[acetyl-CoA-carboxylase] ligase: YBT1518_08715.
  Biotinyl-5'-AMP <=> Holo-[carboxylase]. Biotinyl-5'-AMP + Apo-[carboxylase] <=> AMP + Holo-[carboxylase] (R05145, EC 6.3.4.15). Catalysed by BirA family transcriptional regulator, biotin operon repressor / biotin---[acetyl-CoA-carboxylase] ligase: YBT1518_08715.
  HCO3- <=> CO2. HCO3- + H+ <=> CO2 + H2O (R10092, EC 4.2.1.1). Catalysed by carbonic anhydrase: YBT1518_26565, YBT1518_31210, YBT1518_32747, YBT1518_33791.
  Starch <=> Dextrin. Starch <=> Dextrin + Maltose (R02112, EC 3.2.1.1, 3.2.1.133). Catalysed by alpha-amylase: YBT1518_18920; cyclomaltodextrinase / maltogenic alpha-amylase / neopullulanase: YBT1518_22245.
  Cyclomaltodextrin <=> Maltodextrin. Cyclomaltodextrin + H2O <=> Maltodextrin (R03122, EC 3.2.1.54). Catalysed by cyclomaltodextrinase / maltogenic alpha-amylase / neopullulanase: YBT1518_22245.
  Maltodextrin <=> Maltose. Maltodextrin + H2O <=> Maltose (R11262, EC 3.2.1.1, 3.2.1.133). Catalysed by alpha-amylase: YBT1518_18920; cyclomaltodextrinase / maltogenic alpha-amylase / neopullulanase: YBT1518_22245.
  Maltose <=> D-Glucose. Maltose + H2O <=> 2 D-Glucose (R00028, EC 3.2.1.20). Catalysed by alpha-glucosidase: YBT1518_02310.
  S-Adenosyl-L-homocysteine <=> S-Inosyl-L-homocysteine. S-Adenosyl-L-homocysteine + H2O <=> S-Inosyl-L-homocysteine + Ammonia (R00193, EC 3.5.4.28). Catalysed by 5-methylthioadenosine/S-adenosylhomocysteine deaminase: YBT1518_10365.
  Tetrahydrobiopterin <=> 4a-Hydroxytetrahydrobiopterin. L-Phenylalanine + Tetrahydrobiopterin + Oxygen <=> L-Tyrosine + 4a-Hydroxytetrahydrobiopterin (R07211, EC 1.14.16.1). Catalysed by phenylalanine-4-hydroxylase: YBT1518_24245.
  4a-Hydroxytetrahydrobiopterin <=> Dihydrobiopterin. 4a-Hydroxytetrahydrobiopterin <=> Dihydrobiopterin + H2O (R04734, EC 4.2.1.96). Catalysed by 4a-hydroxytetrahydrobiopterin dehydratase: YBT1518_24250.
  Tetrahydrobiopterin <=> 7,8-Dihydrobiopterin. Tetrahydrobiopterin + NADP+ <=> 7,8-Dihydrobiopterin + NADPH + H+ (R11765, EC 1.5.1.3). Catalysed by dihydrofolate reductase: YBT1518_12195.
  Tyramine <=> 4-Hydroxyphenylacetaldehyde. Tyramine + H2O + Oxygen <=> 4-Hydroxyphenylacetaldehyde + Ammonia + Hydrogen peroxide (R02382, EC 1.4.3.4). Catalysed by monoamine oxidase: YBT1518_10725, YBT1518_11220.
  N-Acylsphingosine <=> Sphingomyelin. Sphingomyelin + H2O <=> N-Acylsphingosine + Choline phosphate (R02541, EC 3.1.4.12). Catalysed by sphingomyelin phosphodiesterase: YBT1518_04140.
  Reduced FMN <=> FMN. Reduced FMN + NADP+ <=> FMN + NADPH + H+ (R05706, EC 1.5.1.38). Catalysed by FMN reductase (NADPH): YBT1518_09395.
  S-(Hydroxymethyl)glutathione <=> S-Formylglutathione. S-(Hydroxymethyl)glutathione + NAD+ <=> S-Formylglutathione + NADH + H+ (R06983, EC 1.1.1.284). Catalysed by S-(hydroxymethyl)glutathione dehydrogenase / alcohol dehydrogenase: YBT1518_16995.
  Molybdoenzyme molybdenum cofactor <=> Guanylyl molybdenum cofactor. Molybdoenzyme molybdenum cofactor + GTP <=> Guanylyl molybdenum cofactor + Diphosphate (R11581, EC 2.7.7.77). Catalysed by molybdenum cofactor guanylyltransferase: YBT1518_26350.
  Dopamine <=> 3,4-Dihydroxyphenylacetaldehyde. Dopamine + H2O + Oxygen <=> 3,4-Dihydroxyphenylacetaldehyde + Ammonia + Hydrogen peroxide (R04300, EC 1.4.3.4). Catalysed by monoamine oxidase: YBT1518_10725, YBT1518_11220.
  3-Methoxytyramine <=> 3-Methoxy-4-hydroxyphenylacetaldehyde. 3-Methoxytyramine + H2O + Oxygen <=> 3-Methoxy-4-hydroxyphenylacetaldehyde + Hydrogen peroxide + Ammonia (R04890, EC 1.4.3.4). Catalysed by monoamine oxidase: YBT1518_10725, YBT1518_11220.
  5-Oxoproline <=> L-Glutamate. ATP + 5-Oxoproline + 2 H2O <=> ADP + Orthophosphate + L-Glutamate (R00251, EC 3.5.2.9). Catalysed by 5-oxoprolinase (ATP-hydrolysing) subunit A: YBT1518_16860.
  Propanoate <=> Propanoyl-CoA. ATP + Propanoate + CoA <=> AMP + Diphosphate + Propanoyl-CoA (R00925, EC 6.2.1.1). Catalysed by acetyl-CoA synthetase: YBT1518_14035, YBT1518_25665, YBT1518_25830.
  Propanoate <=> Propanoyl phosphate. ATP + Propanoate <=> ADP + Propanoyl phosphate (R01353, EC 2.7.2.1). Catalysed by acetate kinase: YBT1518_25625.
  D-Tagatose 6-phosphate <=> D-Tagatose 1,6-bisphosphate. D-Tagatose 6-phosphate + ATP <=> D-Tagatose 1,6-bisphosphate + ADP (R03236, EC 2.7.1.11). Catalysed by 6-phosphofructokinase 1: YBT1518_25420.
  D-Tagatose 6-phosphate <=> D-Tagatose 1,6-bisphosphate. CTP + D-Tagatose 6-phosphate <=> CDP + D-Tagatose 1,6-bisphosphate (R03237, EC 2.7.1.11). Catalysed by 6-phosphofructokinase 1: YBT1518_25420.
  D-Tagatose 6-phosphate <=> D-Tagatose 1,6-bisphosphate. UTP + D-Tagatose 6-phosphate <=> UDP + D-Tagatose 1,6-bisphosphate (R03238, EC 2.7.1.11). Catalysed by 6-phosphofructokinase 1: YBT1518_25420.
  D-Tagatose 6-phosphate <=> D-Tagatose 1,6-bisphosphate. ITP + D-Tagatose 6-phosphate <=> IDP + D-Tagatose 1,6-bisphosphate (R03239, EC 2.7.1.11). Catalysed by 6-phosphofructokinase 1: YBT1518_25420.
  myo-Inositol 4-phosphate <=> myo-Inositol. myo-Inositol 4-phosphate + H2O <=> myo-Inositol + Orthophosphate (R01186, EC 3.1.3.25). Catalysed by myo-inositol-1(or 4)-monophosphatase: YBT1518_21960.
  Agmatine <=> N-Carbamoylputrescine. Agmatine + H2O <=> N-Carbamoylputrescine + Ammonia (R01416, EC 3.5.3.12). Catalysed by agmatine deiminase: YBT1518_13490, YBT1518_18950, YBT1518_18985.
  4-Aminobutyraldehyde <=> 4-Aminobutanoate. 4-Aminobutyraldehyde + NADP+ + H2O <=> 4-Aminobutanoate + NADPH + H+ (R01986, EC 1.2.1.3). Catalysed by aldehyde dehydrogenase (NAD+): YBT1518_07440, YBT1518_15615, YBT1518_19495.
  4-Aminobutyraldehyde <=> 4-Aminobutanoate. 4-Aminobutyraldehyde + NAD+ + H2O <=> 4-Aminobutanoate + NADH + H+ (R02549, EC 1.2.1.3). Catalysed by aldehyde dehydrogenase (NAD+): YBT1518_07440, YBT1518_15615, YBT1518_19495.
  Putrescine <=> N-Acetylputrescine. Acetyl-CoA + Putrescine <=> CoA + N-Acetylputrescine (R01154, EC 2.3.1.57). Catalysed by diamine N-acetyltransferase: YBT1518_11240, YBT1518_13830, YBT1518_14805, YBT1518_17300, YBT1518_28215, YBT1518_31240.
  5-Hydroxy-N-formylkynurenine <=> 5-Hydroxykynurenine. 5-Hydroxy-N-formylkynurenine + H2O <=> 5-Hydroxykynurenine + Formate (R04911, EC 3.5.1.9). Catalysed by arylformamidase: YBT1518_15205.
  L-Noradrenaline <=> 3,4-Dihydroxymandelaldehyde. L-Noradrenaline + H2O + Oxygen <=> 3,4-Dihydroxymandelaldehyde + Ammonia + Hydrogen peroxide (R02532, EC 1.4.3.4). Catalysed by monoamine oxidase: YBT1518_10725, YBT1518_11220.
  3,4-Dihydroxymandelaldehyde <=> L-Adrenaline. L-Adrenaline + H2O + Oxygen <=> 3,4-Dihydroxymandelaldehyde + Methylamine + Hydrogen peroxide (R02919, EC 1.4.3.4). Catalysed by monoamine oxidase: YBT1518_10725, YBT1518_11220.
  L-Metanephrine <=> 3-Methoxy-4-hydroxyphenylglycolaldehyde. L-Metanephrine + H2O + Oxygen <=> 3-Methoxy-4-hydroxyphenylglycolaldehyde + Hydrogen peroxide + Methylamine (R04894, EC 1.4.3.4). Catalysed by monoamine oxidase: YBT1518_10725, YBT1518_11220.
  3,4-Dihydroxymandelaldehyde <=> 3,4-Dihydroxyphenylethyleneglycol. 3,4-Dihydroxyphenylethyleneglycol + NAD+ <=> 3,4-Dihydroxymandelaldehyde + NADH + H+ (R04880, EC 1.1.1.1). Catalysed by alcohol dehydrogenase: YBT1518_14255, YBT1518_19075; S-(hydroxymethyl)glutathione dehydrogenase / alcohol dehydrogenase: YBT1518_16995; acetaldehyde dehydrogenase / alcohol dehydrogenase: YBT1518_24310; alcohol dehydrogenase, propanol-preferring: YBT1518_12335.
  L-Normetanephrine <=> 3-Methoxy-4-hydroxyphenylglycolaldehyde. L-Normetanephrine + H2O + Oxygen <=> 3-Methoxy-4-hydroxyphenylglycolaldehyde + Ammonia + Hydrogen peroxide (R04893, EC 1.4.3.4). Catalysed by monoamine oxidase: YBT1518_10725, YBT1518_11220.
  L-Glutamate 5-semialdehyde <=> L-Glutamate. L-Glutamate 5-semialdehyde + NAD+ + H2O <=> L-Glutamate + NADH + H+ (R00245, EC 1.2.1.88). Catalysed by 1-pyrroline-5-carboxylate dehydrogenase: YBT1518_01720.
  3'-Phosphoadenylyl sulfate <=> Adenylyl sulfate. 3'-Phosphoadenylyl sulfate + H2O <=> Adenylyl sulfate + Orthophosphate (R00508, EC 3.1.3.7). Catalysed by bifunctional oligoribonuclease and PAP phosphatase NrnA: YBT1518_25460.
  sn-Glycerol 3-phosphate <=> Glycerone phosphate. sn-Glycerol 3-phosphate + NAD+ <=> Glycerone phosphate + NADH + H+ (R00842, EC 1.1.1.94). Catalysed by glycerol-3-phosphate dehydrogenase (NAD(P)+): gpsA (YBT1518_08555).
  sn-Glycerol 3-phosphate <=> Glycerone phosphate. sn-Glycerol 3-phosphate + NADP+ <=> Glycerone phosphate + NADPH + H+ (R00844, EC 1.1.1.94). Catalysed by glycerol-3-phosphate dehydrogenase (NAD(P)+): gpsA.
  sn-Glycerol 3-phosphate <=> Glycerol. ATP + Glycerol <=> ADP + sn-Glycerol 3-phosphate (R00847, EC 2.7.1.30). Catalysed by glycerol kinase: glpK (YBT1518_06215).
  sn-Glycerol 3-phosphate <=> Glycerone phosphate. sn-Glycerol 3-phosphate + FAD <=> Glycerone phosphate + FADH2 (R00848, EC 1.1.5.3). Catalysed by glycerol-3-phosphate dehydrogenase: YBT1518_06220.
  sn-Glycerol 3-phosphate <=> 1-Acyl-sn-glycerol 3-phosphate. Acyl phosphate + sn-Glycerol 3-phosphate <=> 1-Acyl-sn-glycerol 3-phosphate + Orthophosphate (R12241, EC 2.3.1.275). Catalysed by acyl phosphate:glycerol-3-phosphate acyltransferase: YBT1518_19790.
  1,2-Diacyl-sn-glycerol <=> Phosphatidate. ATP + 1,2-Diacyl-sn-glycerol <=> ADP + Phosphatidate (R02240, EC 2.7.1.107). Catalysed by diacylglycerol kinase (ATP): YBT1518_01785.
  1,2-Diacyl-sn-glycerol <=> 3-D-Glucosyl-1,2-diacylglycerol. UDP-glucose + 1,2-Diacyl-sn-glycerol <=> UDP + 3-D-Glucosyl-1,2-diacylglycerol (R02689, EC 2.4.1.315). Catalysed by processive 1,2-diacylglycerol beta-glucosyltransferase: YBT1518_02720.
  3-D-Glucosyl-1,2-diacylglycerol <=> Diglucosyldiacylglycerol. 3-D-Glucosyl-1,2-diacylglycerol + UDP-glucose <=> Diglucosyldiacylglycerol + UDP (R04377, EC 2.4.1.315). Catalysed by processive 1,2-diacylglycerol beta-glucosyltransferase: YBT1518_02720.
  Diglucosyldiacylglycerol <=> Glycerophosphoglycoglycerolipid. Phosphatidylglycerol + Diglucosyldiacylglycerol <=> 1,2-Diacyl-sn-glycerol + Glycerophosphoglycoglycerolipid (R05081, EC 2.7.8.20). Catalysed by lipoteichoic acid synthase: YBT1518_08110, YBT1518_16230, YBT1518_20680, YBT1518_29450.
  alpha-Kojibiosyldiacylglycerol <=> Glycerophosphoglycoglycerolipid. Phosphatidylglycerol + alpha-Kojibiosyldiacylglycerol <=> 1,2-Diacyl-sn-glycerol + Glycerophosphoglycoglycerolipid (R10849, EC 2.7.8.20). Catalysed by lipoteichoic acid synthase: YBT1518_08110, YBT1518_16230, YBT1518_20680, YBT1518_29450.
  N-Acetyl-D-glucosamine 6-phosphate <=> D-Glucosamine 6-phosphate. N-Acetyl-D-glucosamine 6-phosphate + H2O <=> D-Glucosamine 6-phosphate + Acetate (R02059, EC 3.5.1.25). Catalysed by N-acetylglucosamine-6-phosphate deacetylase: YBT1518_22450.
  N-Acetyl-D-glucosamine 6-phosphate <=> N-Acetylmuramic acid 6-phosphate. (R)-Lactate + N-Acetyl-D-glucosamine 6-phosphate <=> N-Acetylmuramic acid 6-phosphate + H2O (R08555, EC 4.2.1.126). Catalysed by N-acetylmuramic acid 6-phosphate etherase: murQ (YBT1518_05120).
  3-(Methylthio)propanoate <=> 1,2-Dihydroxy-5-(methylthio)pent-1-en-3-one. 1,2-Dihydroxy-5-(methylthio)pent-1-en-3-one + Oxygen <=> 3-(Methylthio)propanoate + Formate + CO (R07363, EC 1.13.11.53). Catalysed by 1,2-dihydroxy-3-keto-5-methylthiopentene dioxygenase: YBT1518_22375.
  CDP-diacylglycerol <=> Phosphatidylglycerophosphate. CDP-diacylglycerol + sn-Glycerol 3-phosphate <=> CMP + Phosphatidylglycerophosphate (R01801, EC 2.7.8.5). Catalysed by CDP-diacylglycerol---glycerol-3-phosphate 3-phosphatidyltransferase: YBT1518_20760.
  Cardiolipin <=> Phosphatidylglycerol. 2 Phosphatidylglycerol <=> Cardiolipin + Glycerol (R07390, EC 2.7.8.-). Catalysed by cardiolipin synthase A/B: YBT1518_03295, cls (YBT1518_07005), YBT1518_10060, YBT1518_11340, YBT1518_30070.
  D-Glucose 6-phosphate <=> D-Glucose. ATP + D-Glucose <=> ADP + D-Glucose 6-phosphate (R00299, EC 2.7.1.2). Catalysed by glucokinase: YBT1518_23535.
  D-Glucose 6-phosphate <=> D-Fructose 6-phosphate (R00771, EC 5.3.1.9). Catalysed by glucose-6-phosphate isomerase: pgi.
  D-Ornithine <=> 5-Amino-2-oxopentanoic acid. D-Ornithine + 2-Oxo acid <=> 5-Amino-2-oxopentanoic acid + D-Amino acid (R02459, EC 2.6.1.21). Catalysed by D-alanine transaminase: YBT1518_12280, YBT1518_29455.
  Cys-Gly <=> Glycine + L-Cysteine. Cys-Gly + H2O <=> L-Cysteine + Glycine (R00899, EC 3.4.11.1, 3.4.13.-). Catalysed by leucyl aminopeptidase: YBT1518_27130; dipeptidase D: YBT1518_13475.
  R-S-Cysteinylglycine <=> S-Substituted L-cysteine. R-S-Cysteinylglycine + H2O <=> S-Substituted L-cysteine + Glycine (R04951, EC 3.4.11.1, 3.4.13.-). Catalysed by leucyl aminopeptidase: YBT1518_27130; dipeptidase D: YBT1518_13475.
  Glutathione disulfide <=> Glutathione. Hydrogen peroxide + 2 Glutathione <=> Glutathione disulfide + 2 H2O (R00274, EC 1.11.1.9). Catalysed by glutathione peroxidase: YBT1518_11695.
  L-Fuculose 1-phosphate <=> Glycerone phosphate. L-Fuculose 1-phosphate <=> Glycerone phosphate + (S)-Lactaldehyde (R02262, EC 4.1.2.17). Catalysed by L-fuculose-phosphate aldolase: YBT1518_02145.
  L-Fucose <=> L-Fucono-1,5-lactone. L-Fucose + NAD+ <=> L-Fucono-1,5-lactone + NADH + H+ (R08926, EC 1.1.1.122). Catalysed by D-threo-aldose 1-dehydrogenase: YBT1518_18515.
  Nitroalkane <=> Nitrite. Ethylnitronate + Oxygen + Reduced FMN <=> Acetaldehyde + Nitrite + FMN + H2O (R00025, EC 1.13.12.16). Catalysed by nitronate monooxygenase: YBT1518_07865.
  Peptide <=> L-Proline. Peptide + H2O <=> L-Proline + Peptide (R00135, EC 3.4.11.5). Catalysed by proline iminopeptidase: YBT1518_10460, YBT1518_12090, YBT1518_25850.

This pathway is Metabolic pathways - Bacillus thuringiensis YBT-1518.
KEGG pathway bthu01100
